Model Exported from COBRA Toolbox (hongzhonglu/yeast_GEM_multi_omics_analysis): One carbon pool by folate
Organism: Saccharomyces cerevisiae S288C
5 reactions and 4 genes.

- 5,10-methylenetetrahydrofolate + H+ + NADPH => 5-methyltetrahydrofolate + NADP(+) in the cytoplasm. 5,10-methylenetetrahydrofolate reductase (NADPH), encoded by MET13 or MET12. model.S(601,63) curated (PR #222)
- 5,10-methylenetetrahydrofolate + NADP(+) <=> 5,10-methenyl-THF + NADPH in the cytoplasm. methylenetetrahydrofolate dehydrogenase (NADP), encoded by ADE3.
- 5,10-methenyl-THF + H2O <=> 10-formyl-THF + H+ in the cytoplasm. methenyltetrahydrofolate cyclohydrolase, encoded by ADE3.
- ATP + formate + THF <=> 10-formyl-THF + ADP + phosphate in the cytoplasm. formate-tetrahydrofolate ligase, encoded by ADE3.
- 5,10-methylenetetrahydrofolate + NAD => 5,10-methenyl-THF + NADH in the cytoplasm. methylenetetrahydrofolate dehydrogenase (NAD), encoded by MTD1.